Cardiolipin Biosynthesis CL(14:1(9Z)/18:3(9Z,12Z,15Z)/20:1(11Z)/22:0) (SMP0097596, PW098619)

Organism: Drosophila melanogaster
Category: Metabolite Pathway / Metabolic

Summary:
Cardiolipin (CL) is an important component of the inner mitochondrial membrane where it constitutes about 20% of the total lipid composition. It is essential for the optimal function of numerous enzymes that are involved in mitochondrial energy metabolism (Wikipedia). Cardiolipin biosynthesis occurs mainly in the mitochondria, but there also exists an alternative synthesis route for CDP-diacylglycerol that takes place in the endoplasmic reticulum. This second route may supplement this pathway. All membrane-localized enzymes are coloured dark green in the image. First, dihydroxyacetone phosphate (or glycerone phosphate) from glycolysis is used by the cytosolic enzyme glycerol-3-phosphate dehydrogenase [NAD(+)] to synthesize sn-glycerol 3-phosphate. Second, the mitochondrial outer membrane enzyme glycerol-3-phosphate acyltransferase esterifies an acyl-group to the sn-1 position of sn-glycerol 3-phosphate to form 1-acyl-sn-glycerol 3-phosphate (lysophosphatidic acid or LPA). Third, the enzyme 1-acyl-sn-glycerol-3-phosphate acyltransferase converts LPA into phosphatidic acid (PA or 1,2-diacyl-sn-glycerol 3-phosphate) by esterifying an acyl-group to the sn-2 position of the glycerol backbone. PA is then transferred to the inner mitochondrial membrane to continue cardiolipin synthesis. Fourth, magnesium-dependent phosphatidate cytidylyltransferase catalyzes the conversion of PA into CDP-diacylglycerol. Fifth, CDP-diacylglycerol--glycerol-3-phosphate 3-phosphatidyltransferase synthesizes phosphatidylglycerophosphate (PGP). Sixth, phosphatidylglycerophosphatase and protein-tyrosine phosphatase dephosphorylates PGP to form phosphatidylglycerol (PG). Last, cardiolipin synthase catalyzes the synthesis of cardiolipin by transferring a phosphatidyl group from a second CDP-diacylglycerol to PG. It requires a divalent metal cation cofactor.

Proteins:
Phosphatidate cytidylyltransferase (CdsA-RA, B6IDT4); BcDNA.GH07066 (mino, Q9Y137); 1-acyl-sn-glycerol-3-phosphate acyltransferase (Agpat1, Q9VYJ4); Glycerol-3-phosphate dehydrogenase [NAD(+)], cytoplasmic (Gpdh, Q9VML0); CDP-diacylglycerol--glycerol-3-phosphate 3-phosphatidyltransferase (PL D, Q9VE36); Phosphatidylglycerophosphatase and protein-tyrosine phosphatase 1 (PTPMT1, Q9VCI6); Probable cardiolipin synthase (CMP-forming) (CLS, Q9VBN4)

Metabolites:
CDP-DG(14:1(9Z)/18:3(9Z,12Z,15Z)); CDP-DG(20:1(11Z)/22:0); CL(14:1(9Z)/18:3(9Z,12Z,15Z)/20:1(11Z)/22:0); Coenzyme A; Cytidine monophosphate; Cytidine triphosphate; Dihydroxyacetone phosphate; Glycerol 3-phosphate; Hydrogen Ion; LPA(14:1(9Z)/0:0); Myristoleoyl-CoA; NAD; NADH; PA(14:1(9Z)/18:3(9Z,12Z,15Z)); PG(14:1(9Z)/18:3(9Z,12Z,15Z)); PGP(14:1(9Z)/18:3(9Z,12Z,15Z)); Phosphate; Pyrophosphate; Water; alpha-Linolenoyl-CoA

Reactions:
1. NADH + Dihydroxyacetone phosphate + Hydrogen Ion => NAD + Glycerol 3-phosphate; catalysed by Glycerol-3-phosphate dehydrogenase [NAD(+)], cytoplasmic (Gpdh)
2. Myristoleoyl-CoA + Glycerol 3-phosphate => Coenzyme A + LPA(14:1(9Z)/0:0); catalysed by BcDNA.GH07066 (mino)
3. alpha-Linolenoyl-CoA + LPA(14:1(9Z)/0:0) => Coenzyme A + PA(14:1(9Z)/18:3(9Z,12Z,15Z)); catalysed by 1-acyl-sn-glycerol-3-phosphate acyltransferase (Agpat1)
4. Transport: PA(14:1(9Z)/18:3(9Z,12Z,15Z)) [Mitochondrial Outer Membrane] => PA(14:1(9Z)/18:3(9Z,12Z,15Z)) [Mitochondrial Inner Membrane]
5. Cytidine triphosphate + PA(14:1(9Z)/18:3(9Z,12Z,15Z)) => CDP-DG(14:1(9Z)/18:3(9Z,12Z,15Z)) + Pyrophosphate; catalysed by Phosphatidate cytidylyltransferase (CdsA-RA); EC 2.7.7.41
6. CDP-DG(14:1(9Z)/18:3(9Z,12Z,15Z)) + Glycerol 3-phosphate => Cytidine monophosphate + PGP(14:1(9Z)/18:3(9Z,12Z,15Z)); catalysed by CDP-diacylglycerol--glycerol-3-phosphate 3-phosphatidyltransferase (PL D); EC 2.7.8.5
7. Water + PGP(14:1(9Z)/18:3(9Z,12Z,15Z)) => PG(14:1(9Z)/18:3(9Z,12Z,15Z)) + Phosphate; catalysed by Phosphatidylglycerophosphatase and protein-tyrosine phosphatase 1 (PTPMT1)
8. CDP-DG(20:1(11Z)/22:0) + PG(14:1(9Z)/18:3(9Z,12Z,15Z)) => CL(14:1(9Z)/18:3(9Z,12Z,15Z)/20:1(11Z)/22:0) + Cytidine monophosphate; catalysed by Probable cardiolipin synthase (CMP-forming) (CLS)

Linked pathways:
Glycolysis via Dihydroxyacetone phosphate

References:
PMID 21676256, PMID 22409430, PMID 21985965, PMID 10731132, PMID 12537568, PMID 12537572